NP_bin_1_pep (JianfengLiu1/Biohydrogen_GEMs_iMeta): Inorganic Ion Transport and Metabolism
Organism: an organism or community that the file does not name
14 reactions and 5 genes.
The model file names no subsystems; reactions are grouped by the subsystem or pathway that their identifiers have in BiGG, VMH, KEGG or MetaCyc, so a group may be only a fragment of its pathway.

reaction | equation | compartment | EC | gene rule | PMID
CAt6pp: Calcium / sodium antiporter (1:1) | Calcium [cytosol] + Sodium [periplasm] ⇌ Calcium [periplasm] + Sodium [cytosol] | several | - | NP_bin_1_GM000166 | -
COBALT2t3pp: Cobalt (Co+2) transport out via proton antiport (periplasm) | Co2+ [cytosol] + H+ [periplasm] → Co2+ [periplasm] + H+ [cytosol] | several | - | NP_bin_1_GM000955 | -
H2SO: Hydrogen sulfide oxidation | Hydrogen sulfide + 2 O2 → 2 H+ + Sulfate | cytosol | - | none (spontaneous) | -
NH4tpp: Ammonia reversible transport (periplasm) | Ammonium [periplasm] ⇌ Ammonium [cytosol] | several | - | none (spontaneous) | -
O2tpp: O2 transport via diffusion (periplasm) | O2 [periplasm] ⇌ O2 [cytosol] | several | - | none (spontaneous) | -
PIt2rpp: Phosphate reversible transport via symport (periplasm) | H+ [periplasm] + Phosphate [periplasm] → H+ [cytosol] + Phosphate [cytosol] | several | - | - | -
CD2t3pp: Cadmium (Cd+2) transport out via proton antiport (periplasm) | Cadmium [cytosol] + H+ [periplasm] → Cadmium [periplasm] + H+ [cytosol] | several | - | NP_bin_1_GM000955 | -
CD2tpp: Cadmium (+2) transport in via permease (no H+) | Cadmium [periplasm] → Cadmium [cytosol] | several | - | - | -
Kt2pp: Potassium transport in via proton symport (periplasm) | H+ [periplasm] + Potassium [periplasm] → H+ [cytosol] + Potassium [cytosol] | several | - | NP_bin_1_GM000413 or (NP_bin_1_GM000413 and NP_bin_1_GM000669) | -
Kt3pp: Potassium transport out via proton antiport (periplasm) | H+ [periplasm] + Potassium [cytosol] → H+ [cytosol] + Potassium [periplasm] | several | - | NP_bin_1_GM001035 | -
NI2t3pp: Nickle (Ni+2) transport out via proton antiport (periplasm) | H+ [periplasm] + Nickel [cytosol] → H+ [cytosol] + Nickel [periplasm] | several | - | NP_bin_1_GM000955 | -
NI2tpp: Nickel (+2) transport in via permease (no H+) | Nickel [periplasm] → Nickel [cytosol] | several | - | - | -
ZN2t3pp: Zinc (Zn+2) transport out via proton antiport (periplasm) | H+ [periplasm] + Zinc [cytosol] → H+ [cytosol] + Zinc [periplasm] | several | - | NP_bin_1_GM000955 | -
ZN2tpp: Zinc transport in via permease (no H+) | Zinc [periplasm] → Zinc [cytosol] | several | - | - | -

Genes: NP_bin_1_GM000166, NP_bin_1_GM000955, NP_bin_1_GM000413, NP_bin_1_GM000669, NP_bin_1_GM001035